A KEGG organism pathway
Organism: Gemmobacter fulvus (Prokaryotes > Bacteria > Alphaproteobacteria > Gemmobacter) (part 6 of 9)
Derived from the reference map by orthology, which does not show that the pathway is active here.

Further reactions:
  Catechol <=> 2-Hydroxymuconate semialdehyde. Catechol + Oxygen <=> 2-Hydroxymuconate semialdehyde (R00816, EC 1.13.11.2). Catalysed by catechol 2,3-dioxygenase: KM031_03720.
  2-Hydroxymuconate <=> gamma-Oxalocrotonate (R03966, EC 5.3.2.6). Catalysed by 4-oxalocrotonate tautomerase: KM031_06920.
  4-Methylcatechol <=> 2-Hydroxy-5-methyl-cis,cis-muconic semialdehyde. 4-Methylcatechol + Oxygen <=> 2-Hydroxy-5-methyl-cis,cis-muconic semialdehyde (R05295, EC 1.13.11.2). Catalysed by catechol 2,3-dioxygenase: KM031_03720.
  2-Hydroxy-5-methyl-cis,cis-muconate <=> 2-Oxo-5-methyl-cis-muconate (R05389, EC 5.3.2.6). Catalysed by 4-oxalocrotonate tautomerase: KM031_06920.
  Pyruvate <=> Oxaloacetate. ATP + Pyruvate + HCO3- <=> ADP + Orthophosphate + Oxaloacetate (R00344, EC 6.4.1.1). Catalysed by pyruvate carboxylase: KM031_04855.
  5'-Methylthioadenosine <=> S-Methyl-5-thio-D-ribose 1-phosphate. 5'-Methylthioadenosine + Orthophosphate <=> Adenine + S-Methyl-5-thio-D-ribose 1-phosphate (R01402, EC 2.4.2.28). Catalysed by 5'-methylthioadenosine phosphorylase: KM031_15630; purine-nucleoside/S-methyl-5'-thioadenosine phosphorylase / adenosine deaminase: pgeF.
  4-Methylthio-2-oxobutanoic acid <=> L-Methionine. 4-Methylthio-2-oxobutanoic acid + L-Glutamate <=> L-Methionine + 2-Oxoglutarate (R07396, EC 2.6.1.57). Catalysed by aromatic-amino-acid transaminase: KM031_11485.
  (5S,6S)-6-Amino-5-hydroxycyclohexa-1,3-diene-1-carboxylate <=> (1R,6S)-6-Amino-5-oxocyclohex-2-ene-1-carboxylate (R09707, EC 5.3.3.17). Catalysed by trans-2,3-dihydro-3-hydroxyanthranilate isomerase: KM031_04085.
  5-Oxopentanoate <=> Glutarate. 5-Oxopentanoate + NAD+ + H2O <=> Glutarate + NADH + H+ (R02401, EC 1.2.1.20). Catalysed by succinate-semialdehyde dehydrogenase / glutarate-semialdehyde dehydrogenase: KM031_06235, KM031_17025, KM031_17775, KM031_19430, KM031_19905.
  Glutarate <=> Glutaryl-CoA. Glutarate + Succinyl-CoA <=> Glutaryl-CoA + Succinate (R13035, EC 2.8.3.-). Catalysed by glutaryl-CoA transferase: KM031_07200.
  Glutaryl-CoA <=> Crotonoyl-CoA. Glutaryl-CoA + Electron-transferring flavoprotein <=> Crotonoyl-CoA + Reduced electron-transferring flavoprotein + CO2 (R02488, EC 1.3.8.6). Catalysed by glutaryl-CoA dehydrogenase: KM031_12650.
  (1R,6R)-6-Hydroxy-2-succinylcyclohexa-2,4-diene-1-carboxylate <=> 2-Succinylbenzoate. 2-Succinylbenzoate + H2O <=> (1R,6R)-6-Hydroxy-2-succinylcyclohexa-2,4-diene-1-carboxylate (R04031, EC 4.2.1.113). Catalysed by o-succinylbenzoate synthase: menC (KM031_13735).
  Delta1-Piperideine-2-carboxylate <=> L-Pipecolate. L-Pipecolate + NADP+ <=> Delta1-Piperideine-2-carboxylate + NADPH + H+ (R02203, EC 1.5.1.21). Catalysed by delta1-piperideine-2-carboxylate reductase: KM031_16545.
  L-Pipecolate <=> (S)-2,3,4,5-Tetrahydropyridine-2-carboxylate. (S)-2,3,4,5-Tetrahydropyridine-2-carboxylate <=> L-Pipecolate (R08414). Catalysed by L-pipecolate oxidase: KM031_19655.
  L-2-Aminoadipate 6-semialdehyde <=> L-2-Aminoadipate (R13037). Catalysed by L-aminoadipate-semialdehyde dehydrogenase: KM031_12665.
  D-Ribulose 1-phosphate <=> Glycerone phosphate. D-Ribulose 1-phosphate <=> Glycerone phosphate + Glycolaldehyde (R12696, EC 4.1.2.17). Catalysed by L-fuculose-phosphate aldolase: KM031_18505.
  Demethylmenaquinol <=> Menaquinol. Demethylmenaquinol + S-Adenosyl-L-methionine <=> Menaquinol + S-Adenosyl-L-homocysteine (R09736, EC 2.1.1.163). Catalysed by demethylmenaquinone methyltransferase / 2-methoxy-6-polyprenyl-1,4-benzoquinol methylase: ubiE.
  Xylitol <=> D-Xylulose. Xylitol + NAD+ <=> D-Xylulose + NADH + H+ (R01896, EC 1.1.1.14, 1.1.1.9). Catalysed by L-iditol 2-dehydrogenase: KM031_13075; D-xylulose reductase: KM031_17430.
  D-Xylulose <=> D-Xylulose 5-phosphate. ATP + D-Xylulose <=> ADP + D-Xylulose 5-phosphate (R01639, EC 2.7.1.17). Catalysed by xylulokinase: xylB (KM031_10045).
  trans-Cinnamate <=> cis-3-(3-Carboxyethenyl)-3,5-cyclohexadiene-1,2-diol. trans-Cinnamate + Oxygen + NADH + H+ <=> cis-3-(3-Carboxyethenyl)-3,5-cyclohexadiene-1,2-diol + NAD+ (R06783, EC 1.14.12.19). Catalysed by 3-phenylpropionate/trans-cinnamate dioxygenase ferredoxin reductase component: KM031_06880; 3-phenylpropionate/trans-cinnamate dioxygenase ferredoxin component: KM031_12920, KM031_20130.
  trans-3-Hydroxycinnamate <=> trans-2,3-Dihydroxycinnamate. trans-3-Hydroxycinnamate + Oxygen + NADH + H+ <=> trans-2,3-Dihydroxycinnamate + H2O + NAD+ (R06787, EC 1.14.13.127). Catalysed by 3-(3-hydroxy-phenyl)propionate hydroxylase: KM031_16955.
  Coproporphyrin III <=> Fe-coproporphyrin III. Fe-coproporphyrin III + 2 H+ <=> Coproporphyrin III + Fe2+ (R11329, EC 4.99.1.9). Catalysed by protoporphyrin/coproporphyrin ferrochelatase: hemH.
  L-Galactose <=> L-Galactono-1,4-lactone. L-Galactose + NAD+ <=> L-Galactono-1,4-lactone + NADH + H+ (R07675, EC 1.1.1.122). Catalysed by D-threo-aldose 1-dehydrogenase: KM031_08260.
  Oxaloacetate <=> L-Aspartate. L-Aspartate + 2-Oxoglutarate <=> Oxaloacetate + L-Glutamate (R00355, EC 2.6.1.1). Catalysed by aspartate aminotransferase: KM031_15135, KM031_19645.
  Glycine <=> 5-Aminolevulinate. Succinyl-CoA + Glycine <=> 5-Aminolevulinate + CoA + CO2 (R00830, EC 2.3.1.37). Catalysed by 5-aminolevulinate synthase: hemA (KM031_01670).
  N-Acetyl-L-citrulline <=> L-Citrulline. N-Acetyl-L-citrulline + H2O <=> Acetate + L-Citrulline (R09107, EC 3.5.1.16). Catalysed by acetylornithine deacetylase: argE.
  Anthraniloyl-CoA <=> 2-Methylquinolin-4-ol. Anthraniloyl-CoA + 2 Malonyl-CoA <=> 2-Methylquinolin-4-ol + 3 CO2 + 3 CoA (R12049, EC 2.3.1.-). Catalysed by acyl carrier protein: KM031_01045, KM031_02230.
  Indoleglycerol phosphate <=> Indole. Indoleglycerol phosphate <=> Indole + D-Glyceraldehyde 3-phosphate (R02340, EC 4.2.1.20). Catalysed by tryptophan synthase alpha chain: trpA; tryptophan synthase beta chain: trpB.
  Acetate <=> Acetyl-CoA. ATP + Acetate + CoA <=> AMP + Diphosphate + Acetyl-CoA (R00235, EC 6.2.1.1). Catalysed by acetyl-CoA synthetase: KM031_00425, acs (KM031_14070).
  5,10-Methylenetetrahydrofolate <=> 5-Methyltetrahydrofolate. 5-Methyltetrahydrofolate + NAD+ <=> 5,10-Methylenetetrahydrofolate + NADH + H+ (R07168, EC 1.5.1.54). Catalysed by methylenetetrahydrofolate reductase (NADH): KM031_01080, metF (KM031_14790).
  Thiamin monophosphate <=> Thiamine. Thiamin monophosphate + H2O <=> Thiamine + Orthophosphate (R02135, EC 3.1.3.100). Catalysed by ribosome biogenesis GTPase / thiamine phosphate phosphatase: rsgA (KM031_02770).
  Thiamine <=> Thiamin diphosphate. ATP + Thiamine <=> AMP + Thiamin diphosphate (R00619, EC 2.7.6.2). Catalysed by thiamine pyrophosphokinase: KM031_04035.
  2-trans,6-trans-Farnesal <=> Farnesoic acid. 2-trans,6-trans-Farnesal + NAD+ + H2O <=> Farnesoic acid + NADH + H+ (R08146, EC 1.2.1.3). Catalysed by aldehyde dehydrogenase (NAD+): KM031_00525, KM031_08235, KM031_13045, KM031_13850, KM031_19360.
  (S)-Malate <=> Glyoxylate. (S)-Malate + CoA <=> Acetyl-CoA + H2O + Glyoxylate (R00472, EC 2.3.3.9). Catalysed by malate synthase: KM031_04500.
  5-Hydroxyisourate <=> 5-Hydroxy-2-oxo-4-ureido-2,5-dihydro-1H-imidazole-5-carboxylate. 5-Hydroxyisourate + H2O <=> 5-Hydroxy-2-oxo-4-ureido-2,5-dihydro-1H-imidazole-5-carboxylate (R06601, EC 3.5.2.17). Catalysed by 5-hydroxyisourate hydrolase: uraH (KM031_13235).
  (S)-Allantoin <=> Allantoate. (S)-Allantoin + H2O <=> Allantoate (R02425, EC 3.5.2.5). Catalysed by allantoinase: puuE (KM031_13240).
  Starch <=> Maltodextrin. Starch + n H2O <=> (n+1) Maltodextrin (R11261, EC 3.2.1.68). Catalysed by isoamylase: glgX (KM031_00265).
  L-Threonine <=> 2-Oxobutanoate. L-Threonine <=> 2-Oxobutanoate + Ammonia (R00996, EC 4.3.1.19). Catalysed by threonine dehydratase: KM031_05260, ilvA.
  7,8-Dihydroneopterin 3'-triphosphate <=> 6-Pyruvoyltetrahydropterin. 7,8-Dihydroneopterin 3'-triphosphate <=> 6-Pyruvoyltetrahydropterin + Triphosphate (R04286, EC 4.2.3.12). Catalysed by 6-pyruvoyltetrahydropterin/6-carboxytetrahydropterin synthase: KM031_17505.
  Ammonia <=> L-Glutamine. ATP + L-Glutamate + Ammonia <=> ADP + Orthophosphate + L-Glutamine (R00253, EC 6.3.1.2). Catalysed by glutamine synthetase: glnT (KM031_03470), KM031_04120, KM031_04130, KM031_05320, KM031_13525, glnA (KM031_15290), KM031_15730.
  Very-long-chain acyl-CoA <=> Very-long-chain alpha-carboxyacyl-CoA. ATP + Very-long-chain acyl-CoA + HCO3- <=> ADP + Orthophosphate + Very-long-chain alpha-carboxyacyl-CoA (R13256, EC 6.4.1.-). Catalysed by acetyl-CoA/propionyl-CoA/long-chain acyl-CoA carboxylase, biotin carboxylase, biotin carboxyl carrier protein: KM031_18600.
  (2R)-3-Sulfolactate <=> 3-Sulfopyruvate. (2R)-3-Sulfolactate + NAD+ <=> 3-Sulfopyruvate + NADH + H+ (R07136, EC 1.1.1.37). Catalysed by malate dehydrogenase: mdh.
  3-Oxopropanoate <=> Acetyl-CoA. 3-Oxopropanoate + CoA + NAD+ <=> Acetyl-CoA + CO2 + NADH + H+ (R00705, EC 1.2.1.18, 1.2.1.27). Catalysed by malonate-semialdehyde dehydrogenase (acetylating) / methylmalonate-semialdehyde dehydrogenase: KM031_01540.
  3-Oxopropanoate <=> Acetyl-CoA. 3-Oxopropanoate + CoA + NADP+ <=> Acetyl-CoA + CO2 + NADPH + H+ (R00706, EC 1.2.1.18). Catalysed by malonate-semialdehyde dehydrogenase (acetylating) / methylmalonate-semialdehyde dehydrogenase: KM031_01540.
  O-Phospho-L-homoserine <=> L-Threonine. O-Phospho-L-homoserine + H2O <=> L-Threonine + Orthophosphate (R01466, EC 4.2.3.1). Catalysed by threonine synthase: KM031_15610.
  Reduced FMN <=> FMN. Reduced FMN + NAD+ <=> FMN + NADH + H+ (R05705, EC 1.5.1.36, 1.5.1.42). Catalysed by flavin-dependent trigonelline monooxygenase, reductase component: KM031_06910, KM031_18020; sulfoquinovose monooxygenase component: KM031_00460.
  2-Hydroxy-5-carboxymethylmuconate semialdehyde <=> 5-Carboxymethyl-2-hydroxymuconate. 2-Hydroxy-5-carboxymethylmuconate semialdehyde + NAD+ + H2O <=> 5-Carboxymethyl-2-hydroxymuconate + NADH + H+ (R04418, EC 1.2.1.60). Catalysed by 5-carboxymethyl-2-hydroxymuconic-semialdehyde dehydrogenase: hpaE (KM031_16855).
  5-Carboxymethyl-2-hydroxymuconate <=> 5-Carboxy-2-oxohept-3-enedioate (R04379, EC 5.3.3.10). Catalysed by 5-carboxymethyl-2-hydroxymuconate isomerase: KM031_16860.
  Trimethylamine <=> 2-(Methylthio)ethanesulfonate. Trimethylamine + Coenzyme M <=> 2-(Methylthio)ethanesulfonate + Dimethylamine (R09124, EC 2.1.1.250). Catalysed by trimethylamine---corrinoid protein Co-methyltransferase: KM031_00520, KM031_00745, KM031_05540, KM031_17740.
  Acetoacetate <=> (R)-3-Hydroxybutanoate. (R)-3-Hydroxybutanoate + NAD+ <=> Acetoacetate + NADH + H+ (R01361, EC 1.1.1.30). Catalysed by 3-hydroxybutyrate dehydrogenase: KM031_00945.
  1-Dephospho-KDO2-lipid A <=> 1-PEtN-KDO2-lipid A. Phosphatidylethanolamine + 1-Dephospho-KDO2-lipid A <=> Diacylglycerol + 1-PEtN-KDO2-lipid A (R12202, EC 2.7.8.43). Catalysed by lipid A ethanolaminephosphotransferase: KM031_15280.
  Uracil <=> (Z)-3-Ureidoacrylate peracid. Uracil + Reduced FMN + Oxygen <=> (Z)-3-Ureidoacrylate peracid + FMN (R09936, EC 1.14.99.46). Catalysed by flavin reductase: KM031_19260.
  3-Aminopropanal <=> beta-Alanine. 3-Aminopropanal + NAD+ + H2O <=> beta-Alanine + NADH + H+ (R00904, EC 1.2.1.3). Catalysed by aldehyde dehydrogenase (NAD+): KM031_00525, KM031_08235, KM031_13045, KM031_13850, KM031_19360.
  8-Amino-7-(carboxyamino)nonanoate <=> Dethiobiotin. 8-Amino-7-(carboxyamino)nonanoate + ATP <=> Dethiobiotin + ADP + Orthophosphate (R12934, EC 6.3.3.3). Catalysed by dethiobiotin synthetase: bioD.
  S,S-Dimethyl-beta-propiothetin <=> Dimethyl sulfide + Acrylic acid (R02574, EC 4.4.1.3). Catalysed by dimethylpropiothetin dethiomethylase: KM031_15255.
  1D-myo-Inositol 3-phosphate <=> myo-Inositol. 1D-myo-Inositol 3-phosphate + H2O <=> myo-Inositol + Orthophosphate (R01187, EC 3.1.3.25). Catalysed by myo-inositol-1(or 4)-monophosphatase: KM031_11300, KM031_14770.
  Agmatine <=> Putrescine. Agmatine + H2O <=> Putrescine + Urea (R01157, EC 3.5.3.11). Catalysed by agmatinase: speB (KM031_00130), speB (KM031_17875).
  Sulfate <=> Adenylyl sulfate. ATP + Sulfate <=> Diphosphate + Adenylyl sulfate (R00529, EC 2.7.7.4). Catalysed by sulfate adenylyltransferase: KM031_05465.
  3'-Phosphoadenylyl sulfate <=> Sulfite. Thioredoxin + 3'-Phosphoadenylyl sulfate <=> Thioredoxin disulfide + Sulfite + Adenosine 3',5'-bisphosphate (R02021, EC 1.8.4.8). Catalysed by phosphoadenosine phosphosulfate reductase: KM031_02455.
  Sulfite <=> Hydrogen sulfide. Hydrogen sulfide + 3 NADP+ + 3 H2O <=> Sulfite + 3 NADPH + 3 H+ (R00858, EC 1.8.1.2). Catalysed by sulfite reductase (NADPH) hemoprotein beta-component: KM031_02450.
  D-Galactose <=> alpha-D-Galactose (R10619, EC 5.1.3.3). Catalysed by aldose 1-epimerase: KM031_13195, KM031_16510.
  sn-Glycerol 3-phosphate <=> 1-Acyl-sn-glycerol 3-phosphate. sn-Glycerol 3-phosphate + Acyl-CoA <=> 1-Acyl-sn-glycerol 3-phosphate + CoA (R00851, EC 2.3.1.15). Catalysed by glycerol-3-phosphate O-acyltransferase: KM031_13365.
  1-Acyl-sn-glycerol 3-phosphate <=> Phosphatidate. Phosphatidate + CoA <=> 1-Acyl-sn-glycerol 3-phosphate + Acyl-CoA (R02241, EC 2.3.1.51). Catalysed by 1-acyl-sn-glycerol-3-phosphate acyltransferase: KM031_11845.
  (S)-1-Pyrroline-5-carboxylate <=> L-Proline. L-Proline + NAD+ <=> (S)-1-Pyrroline-5-carboxylate + NADH + H+ (R01248, EC 1.5.1.2). Catalysed by pyrroline-5-carboxylate reductase: KM031_14325, KM031_20185.
  N6-Hydroxy-L-lysine <=> N6-Acetyl-N6-hydroxy-L-lysine. Acetyl-CoA + N6-Hydroxy-L-lysine <=> CoA + N6-Acetyl-N6-hydroxy-L-lysine (R03168, EC 2.3.1.102). Catalysed by acetyl CoA:N6-hydroxylysine acetyl transferase: KM031_09755.
  D-glycero-alpha-D-manno-Heptose 1,7-bisphosphate <=> D-glycero-alpha-D-manno-Heptose 1-phosphate. D-glycero-alpha-D-manno-Heptose 1,7-bisphosphate + H2O <=> D-glycero-alpha-D-manno-Heptose 1-phosphate + Orthophosphate (R09771, EC 3.1.3.83). Catalysed by D-glycero-D-manno-heptose 1,7-bisphosphate phosphatase: KM031_22250.
  Prephenate <=> 3-(4-Hydroxyphenyl)pyruvate. Prephenate + NAD+ <=> 3-(4-Hydroxyphenyl)pyruvate + CO2 + NADH + H+ (R01728, EC 1.3.1.12). Catalysed by cyclohexadieny/prephenate dehydrogenase: KM031_14180.
  alpha-D-Glucose 6-phosphate <=> D-Glucose 1-phosphate. D-Glucose 1-phosphate <=> alpha-D-Glucose 6-phosphate (R00959, EC 5.4.2.2). Catalysed by phosphoglucomutase: KM031_00270.
  L-Arogenate <=> L-Phenylalanine. L-Arogenate <=> L-Phenylalanine + H2O + CO2 (R00691, EC 4.2.1.51). Catalysed by prephenate dehydratase: KM031_12740.
  D-Arginine <=> 5-Guanidino-2-oxopentanoate. D-Arginine + Acceptor + H2O <=> 5-Guanidino-2-oxopentanoate + Ammonia + Reduced acceptor (R11018, EC 1.4.99.6). Catalysed by D-arginine dehydrogenase: KM031_13145.
  Hexadecanoic acid <=> Palmitoyl-CoA. ATP + Hexadecanoic acid + CoA <=> AMP + Palmitoyl-CoA + Diphosphate (R01280, EC 6.2.1.3). Catalysed by long-chain-fatty-acid---CoA ligase: KM031_11415.
  Ubiquinone + NADH + H+ => Ubiquinol + NAD+. Ubiquinone + NADH + H+ + 4 H+ <=> Ubiquinol + NAD+ + 4 H+ (R11945, EC 7.1.1.2). Catalysed by NADH-quinone oxidoreductase subunit A: KM031_03045; NADH-quinone oxidoreductase subunit B: KM031_03040; NADH-quinone oxidoreductase subunit C: KM031_03035; NADH-quinone oxidoreductase subunit D: KM031_03030; NADH-quinone oxidoreductase subunit E: KM031_03025; NADH-quinone oxidoreductase subunit F: nuoF (KM031_03015); NADH-quinone oxidoreductase subunit G: nuoG (KM031_03005); NADH-quinone oxidoreductase subunit H: nuoH (KM031_02995); NADH-quinone oxidoreductase subunit I: nuoI (KM031_02985); NADH-quinone oxidoreductase subunit J: KM031_02975; NADH-quinone oxidoreductase subunit K: nuoK (KM031_02970); NADH-quinone oxidoreductase subunit L: nuoL (KM031_02965); NADH-quinone oxidoreductase subunit M: KM031_02960; NADH-quinone oxidoreductase subunit N: nuoN (KM031_02955).
  D-Ribose 5-phosphate <=> 5-Phospho-alpha-D-ribose 1-diphosphate. ATP + D-Ribose 5-phosphate <=> AMP + 5-Phospho-alpha-D-ribose 1-diphosphate (R01049, EC 2.7.6.1). Catalysed by ribose-phosphate pyrophosphokinase: KM031_14260.
  Thiosulfate <=> Sulfate. Thiosulfate + 5 H2O + 8 Ferricytochrome c <=> 2 Sulfate + 8 Ferrocytochrome c + 10 H+ (R10151). Catalysed by sulfur-oxidizing protein SoxY: KM031_18155.
  2-Oxoadipate <=> Glutaryl-CoA. 2-Oxoadipate + CoA + NAD+ <=> Glutaryl-CoA + CO2 + NADH + H+ (R01933, EC 1.2.1.-). Catalysed by dihydrolipoyl dehydrogenase: lpdA; 2-oxoglutarate dehydrogenase E2 component (dihydrolipoamide succinyltransferase): odhB.
  3-Dehydroshikimate <=> 3,4-Dihydroxybenzoate. 3-Dehydroshikimate <=> 3,4-Dihydroxybenzoate + H2O (R01627, EC 4.2.1.118). Catalysed by 3-dehydroshikimate dehydratase: KM031_17345.
  Malonyl-[acyl-carrier protein] + Hexadecanoyl-[acp] <=> 3-Oxostearoyl-[acp]. Hexadecanoyl-[acp] + Malonyl-[acyl-carrier protein] <=> 3-Oxostearoyl-[acp] + Acyl-carrier protein + CO2 (R07762, EC 2.3.1.179, 2.3.1.41). Catalysed by 3-oxoacyl-[acyl-carrier-protein] synthase I: fabB; 3-oxoacyl-[acyl-carrier-protein] synthase II: fabF.
  3-Oxostearoyl-[acp] <=> (3R)-3-Hydroxyoctadecanoyl-[acyl-carrier protein]. 3-Oxostearoyl-[acp] + NADPH + H+ <=> (3R)-3-Hydroxyoctadecanoyl-[acyl-carrier protein] + NADP+ (R07763, EC 1.1.1.100). Catalysed by 3-oxoacyl-[acyl-carrier protein] reductase: fabG, KM031_02910, KM031_17865, KM031_19250, KM031_20720.
  (3R)-3-Hydroxyoctadecanoyl-[acyl-carrier protein] <=> (2E)-Octadecenoyl-[acp]. (3R)-3-Hydroxyoctadecanoyl-[acyl-carrier protein] <=> (2E)-Octadecenoyl-[acp] + H2O (R07764, EC 2.3.1.-, 4.2.1.-). Catalysed by 3-hydroxyacyl-[acyl-carrier-protein] dehydratase: fabZ.
  (2E)-Octadecenoyl-[acp] <=> Octadecanoyl-[acyl-carrier protein]. (2E)-Octadecenoyl-[acp] + NADH + H+ <=> Octadecanoyl-[acyl-carrier protein] + NAD+ (R07765, EC 1.3.1.9). Catalysed by enoyl-[acyl-carrier protein] reductase I: KM031_04255, fabI; enoyl-[acyl-carrier protein] reductase II: KM031_17790.
  Retinol <=> Retinal. Retinol + NAD+ <=> Retinal + NADH + H+ (R02124, EC 1.1.1.1). Catalysed by S-(hydroxymethyl)glutathione dehydrogenase / alcohol dehydrogenase: KM031_07070, KM031_18910; alcohol dehydrogenase, propanol-preferring: KM031_18330.
  CoA <=> Acyl-carrier protein. CoA + Apo-[acyl-carrier protein] <=> Adenosine 3',5'-bisphosphate + Acyl-carrier protein (R01625, EC 2.7.8.7, 2.7.8.-). Catalysed by holo-[acyl-carrier protein] synthase: acpS (KM031_11645); 4'-phosphopantetheinyl transferase: KM031_16360.
  Pantetheine 4'-phosphate <=> Dephospho-CoA. Dephospho-CoA + H2O <=> Pantetheine 4'-phosphate + AMP (R03036, EC 3.6.1.9). Catalysed by nucleoside triphosphate diphosphatase: mazG (KM031_00115).
  Acetyl-CoA <=> Malonyl-CoA. Malonyl-CoA <=> Acetyl-CoA + CO2 (R00233, EC 4.1.1.9). Catalysed by malonyl-CoA decarboxylase: KM031_18370.
  Acetoacetyl-CoA <=> Acetoacetate. Succinyl-CoA + Acetoacetate <=> Succinate + Acetoacetyl-CoA (R00410, EC 2.8.3.5). Catalysed by 3-oxoacid CoA-transferase subunit A: KM031_03090; 3-oxoacid CoA-transferase subunit B: KM031_03095.
  Acetoacetyl-CoA <=> (S)-3-Hydroxybutanoyl-CoA. (S)-3-Hydroxybutanoyl-CoA + NADP+ <=> Acetoacetyl-CoA + NADPH + H+ (R01976, EC 1.1.1.157). Catalysed by 3-hydroxybutyryl-CoA dehydrogenase: KM031_09100, KM031_11730.
  (S)-3-Hydroxybutanoyl-CoA <=> (R)-3-Hydroxybutanoyl-CoA (R03276, EC 5.1.2.3). Catalysed by 3-hydroxyacyl-CoA dehydrogenase / enoyl-CoA hydratase / 3-hydroxybutyryl-CoA epimerase: KM031_03845.
  (R)-3-Hydroxybutanoyl-CoA <=> Poly-beta-hydroxybutyrate. n (R)-3-Hydroxybutanoyl-CoA <=> Poly-beta-hydroxybutyrate + n CoA (R04254, EC 2.3.1.304). Catalysed by poly[(R)-3-hydroxyalkanoate] polymerase subunit PhaC: phaC (KM031_04160), KM031_21415.
  Poly-beta-hydroxybutyrate <=> (R)-3-((R)-3-Hydroxybutanoyloxy)butanoate. Poly-beta-hydroxybutyrate + H2O <=> Poly[(R)-3-hydroxybutanoate]x + (R)-3-((R)-3-Hydroxybutanoyloxy)butanoate (R05118, EC 3.1.1.75). Catalysed by poly(3-hydroxybutyrate) depolymerase: phaZ (KM031_04165).
  3-Oxopropanoate <=> beta-Alanine. L-Alanine + 3-Oxopropanoate <=> Pyruvate + beta-Alanine (R00907, EC 2.6.1.18). Catalysed by beta-alanine--pyruvate transaminase: KM031_15560.
  3-Oxopropanoate <=> beta-Alanine. beta-Alanine + 2-Oxoglutarate <=> 3-Oxopropanoate + L-Glutamate (R00908, EC 2.6.1.19). Catalysed by 4-aminobutyrate aminotransferase: KM031_14900.
  Propanoyl-CoA <=> Propanoyl phosphate. Propanoyl-CoA + Orthophosphate <=> Propanoyl phosphate + CoA (R00921, EC 2.3.1.8). Catalysed by phosphate acetyltransferase: pta, KM031_21410.
  Methylmalonate <=> (R)-Methylmalonyl-CoA. Methylmalonate + CoA + ATP <=> (R)-Methylmalonyl-CoA + AMP + Diphosphate (R03383, EC 6.2.1.-). Catalysed by malonyl-CoA/methylmalonyl-CoA synthetase: KM031_06435, KM031_18375.
  2-Chloro-3-oxoadipate <=> 2,5-Dichloro-4-oxohex-2-enedioate. 2,5-Dichloro-4-oxohex-2-enedioate + 2 NADH + 2 H+ <=> 2-Chloro-3-oxoadipate + Hydrochloric acid + 2 NAD+ (R06848, EC 1.3.1.32). Catalysed by maleylacetate reductase: KM031_19180.
  Fumarate <=> L-Aspartate. L-Aspartate <=> Fumarate + Ammonia (R00490, EC 4.3.1.1). Catalysed by aspartate ammonia-lyase: aspA (KM031_18635).
  L-Glutamate <=> L-Glutamine. L-Glutamine + H2O <=> L-Glutamate + Ammonia (R00256, EC 3.5.1.2, 6.3.5.5). Catalysed by glutaminase: KM031_04900; carbamoyl-phosphate synthase large subunit: carB; carbamoyl-phosphate synthase small subunit: carA; phosphoribosylformylglycinamidine synthase subunit PurQ / glutaminase: purQ.
  L-Glutamate <=> D-Glutamate (R00260, EC 5.1.1.3). Catalysed by glutamate racemase: murI (KM031_01440).
  2-Oxoglutarate <=> L-Glutamate. 2 L-Glutamate + NADP+ <=> L-Glutamine + 2-Oxoglutarate + NADPH + H+ (R00114, EC 1.4.1.13). Catalysed by glutamate synthase (NADPH) large chain: gltB; glutamate synthase (NADPH) small chain: KM031_10675.
  L-Glutamate <=> (S)-1-Pyrroline-5-carboxylate. (S)-1-Pyrroline-5-carboxylate + NAD+ + 2 H2O <=> L-Glutamate + NADH + H+ (R00707, EC 1.2.1.88). Catalysed by RHH-type transcriptional regulator, proline utilization regulon repressor / proline dehydrogenase / delta 1-pyrroline-5-carboxylate dehydrogenase: putA.
  2-Oxoglutarate <=> L-Glutamate. L-Glutamate + NAD+ + H2O <=> 2-Oxoglutarate + Ammonia + NADH + H+ (R00243, EC 1.4.1.3). Catalysed by glutamate dehydrogenase (NAD(P)+): KM031_04665.
  Glyoxylate <=> Glycolate. Glycolate + NADP+ <=> Glyoxylate + NADPH + H+ (R00465, EC 1.1.1.79). Catalysed by glyoxylate/hydroxypyruvate reductase: KM031_06080, KM031_19555.
  (4R)-4-Hydroxy-2-oxoglutarate <=> L-erythro-4-Hydroxyglutamate. L-erythro-4-Hydroxyglutamate + 2-Oxoglutarate <=> (4R)-4-Hydroxy-2-oxoglutarate + L-Glutamate (R05052, EC 2.6.1.1). Catalysed by aspartate aminotransferase: KM031_15135, KM031_19645.
  L-erythro-4-Hydroxyglutamate <=> L-1-Pyrroline-3-hydroxy-5-carboxylate. L-1-Pyrroline-3-hydroxy-5-carboxylate + NAD+ + 2 H2O <=> L-erythro-4-Hydroxyglutamate + NADH + H+ (R04444, EC 1.2.1.88). Catalysed by RHH-type transcriptional regulator, proline utilization regulon repressor / proline dehydrogenase / delta 1-pyrroline-5-carboxylate dehydrogenase: putA.
  L-erythro-4-Hydroxyglutamate <=> L-1-Pyrroline-3-hydroxy-5-carboxylate. L-1-Pyrroline-3-hydroxy-5-carboxylate + NADP+ + 2 H2O <=> L-erythro-4-Hydroxyglutamate + NADPH + H+ (R04445, EC 1.2.1.88). Catalysed by RHH-type transcriptional regulator, proline utilization regulon repressor / proline dehydrogenase / delta 1-pyrroline-5-carboxylate dehydrogenase: putA.
  L-erythro-4-Hydroxyglutamate <=> L-4-Hydroxyglutamate semialdehyde. L-erythro-4-Hydroxyglutamate + NADH + H+ <=> L-4-Hydroxyglutamate semialdehyde + NAD+ + H2O (R05051, EC 1.2.1.88). Catalysed by RHH-type transcriptional regulator, proline utilization regulon repressor / proline dehydrogenase / delta 1-pyrroline-5-carboxylate dehydrogenase: putA.
  (4R)-4-Hydroxy-2-oxoglutarate <=> L-erythro-4-Hydroxyglutamate. D-Aspartate + (4R)-4-Hydroxy-2-oxoglutarate <=> Oxaloacetate + L-erythro-4-Hydroxyglutamate (R05053, EC 2.6.1.21). Catalysed by D-alanine transaminase: KM031_11825.
  Glyoxylate <=> Glycolate. Glycolate + Acceptor <=> Glyoxylate + Reduced acceptor (R00476, EC 1.1.99.14). Catalysed by glycolate dehydrogenase FAD-linked subunit: KM031_06280; glycolate dehydrogenase FAD-binding subunit: KM031_06275; glycolate dehydrogenase iron-sulfur subunit: glcF.
  L-Serine + Glyoxylate <=> Glycine + Hydroxypyruvate. L-Serine + Pyruvate <=> Hydroxypyruvate + L-Alanine (R00585, EC 2.6.1.51). Catalysed by alanine-glyoxylate transaminase / serine-glyoxylate transaminase / serine-pyruvate transaminase: KM031_01780, KM031_08960.
  Hydroxypyruvate <=> 2-Hydroxy-3-oxopropanoate (R01394, EC 5.3.1.22). Catalysed by hydroxypyruvate isomerase: KM031_20125.
  Glycine <=> L-2-Amino-3-oxobutanoic acid. Acetyl-CoA + Glycine <=> CoA + L-2-Amino-3-oxobutanoic acid (R00371, EC 2.3.1.29). Catalysed by glycine C-acetyltransferase: KM031_14730.
  Glycine <=> L-Threonine. L-Threonine <=> Glycine + Acetaldehyde (R00751, EC 4.1.2.48). Catalysed by threonine aldolase: KM031_14275.
  L-Threonine <=> L-2-Amino-3-oxobutanoic acid. L-Threonine + NAD+ <=> L-2-Amino-3-oxobutanoic acid + NADH + H+ (R01465, EC 1.1.1.103). Catalysed by threonine 3-dehydrogenase: tdh (KM031_14735).
  Acetate <=> Acetyl adenylate. ATP + Acetate <=> Diphosphate + Acetyl adenylate (R00316, EC 6.2.1.1). Catalysed by acetyl-CoA synthetase: KM031_00425, acs.
  Acetyl adenylate <=> Acetyl-CoA. Acetyl adenylate + CoA <=> AMP + Acetyl-CoA (R00236, EC 6.2.1.1). Catalysed by acetyl-CoA synthetase: KM031_00425, acs.
  Acetaldehyde <=> Acetate. Acetaldehyde + NAD+ + H2O <=> Acetate + NADH + H+ (R00710, EC 1.2.1.3). Catalysed by aldehyde dehydrogenase (NAD+): KM031_00525, KM031_08235, KM031_13045, KM031_13850, KM031_19360; alcohol / (R,R)-butanediol / aldehyde dehydrogenase: KM031_18845.
  Acetaldehyde <=> Acetate. Acetaldehyde + NADP+ + H2O <=> Acetate + NADPH + H+ (R00711, EC 1.2.1.-). Catalysed by aldehyde dehydrogenase: KM031_14765.
  Methylphosphonate <=> alpha-D-Ribose 1-methylphosphonate 5-triphosphate. ATP + Methylphosphonate <=> alpha-D-Ribose 1-methylphosphonate 5-triphosphate + Adenine (R10185, EC 2.7.8.37). Catalysed by alpha-D-ribose 1-methylphosphonate 5-triphosphate synthase subunit PhnL: phnL (KM031_04940); alpha-D-ribose 1-methylphosphonate 5-triphosphate synthase subunit PhnI: KM031_04960; alpha-D-ribose 1-methylphosphonate 5-triphosphate synthase subunit PhnH: phnH (KM031_04965); alpha-D-ribose 1-methylphosphonate 5-triphosphate synthase subunit PhnG: phnG (KM031_04970).
  alpha-D-Ribose 1-methylphosphonate 5-triphosphate <=> alpha-D-Ribose 1-methylphosphonate 5-phosphate. alpha-D-Ribose 1-methylphosphonate 5-triphosphate + H2O <=> alpha-D-Ribose 1-methylphosphonate 5-phosphate + Diphosphate (R10186, EC 3.6.1.63). Catalysed by alpha-D-ribose 1-methylphosphonate 5-triphosphate diphosphatase: KM031_00470, KM031_04925, KM031_04980.
  alpha-D-Ribose 1-methylphosphonate 5-phosphate <=> alpha-D-Ribose 1,2-cyclic phosphate 5-phosphate. alpha-D-Ribose 1-methylphosphonate 5-phosphate + S-Adenosyl-L-methionine + Reduced acceptor <=> alpha-D-Ribose 1,2-cyclic phosphate 5-phosphate + Methane + L-Methionine + 5'-Deoxyadenosine + Acceptor (R10204, EC 4.7.1.1). Catalysed by alpha-D-ribose 1-methylphosphonate 5-phosphate C-P lyase: KM031_04955.
  alpha-D-Ribose 1,2-cyclic phosphate 5-phosphate <=> D-Ribose 1,5-bisphosphate. alpha-D-Ribose 1,2-cyclic phosphate 5-phosphate + H2O <=> D-Ribose 1,5-bisphosphate (R10205, EC 3.1.4.55). Catalysed by phosphoribosyl 1,2-cyclic phosphate phosphodiesterase: KM031_16050.
  D-Ribose 1,5-bisphosphate <=> 5-Phospho-alpha-D-ribose 1-diphosphate. D-Ribose 1,5-bisphosphate + ATP <=> 5-Phospho-alpha-D-ribose 1-diphosphate + ADP (R06836, EC 2.7.4.23). Catalysed by ribose 1,5-bisphosphokinase: phnN (KM031_04935).
  (S)-Lactate <=> Lactoyl-CoA. Lactoyl-CoA + Propanoate <=> (S)-Lactate + Propanoyl-CoA (R01449, EC 2.8.3.1). Catalysed by propionate CoA-transferase: KM031_08280.
  Pyruvate <=> (R)-Lactate. (R)-Lactate + 2 Ferricytochrome c <=> Pyruvate + 2 Ferrocytochrome c + 2 H+ (R00197, EC 1.1.2.4). Catalysed by D-lactate dehydrogenase (cytochrome): KM031_13505.
  Pyruvate <=> Acetyl-CoA. Pyruvate + CoA + NAD+ <=> Acetyl-CoA + CO2 + NADH + H+ (R00209, EC 1.2.1.104). Catalysed by pyruvate dehydrogenase E1 component subunit alpha: pdhA (KM031_01995); pyruvate dehydrogenase E1 component subunit beta: KM031_02000; pyruvate dehydrogenase E1 component: KM031_10290; dihydrolipoyl dehydrogenase: lpdA; pyruvate dehydrogenase E2 component (dihydrolipoyllysine-residue acetyltransferase): KM031_02005.
  Pyruvate <=> L-Cysteine. L-Cysteine + H2O <=> Hydrogen sulfide + Pyruvate + Ammonia (R00782, EC 4.4.1.13, 4.4.1.28). Catalysed by cysteine-S-conjugate beta-lyase: KM031_11555; L-cysteine desulfidase: KM031_19605.
  L-Cystine <=> Thiocysteine. L-Cystine + H2O <=> Pyruvate + Ammonia + Thiocysteine (R02408, EC 4.4.1.13). Catalysed by cysteine-S-conjugate beta-lyase: KM031_11555.
  L-Cysteate <=> 3-Sulfopyruvate. L-Cysteate + 2-Oxoglutarate <=> 3-Sulfopyruvate + L-Glutamate (R02433, EC 2.6.1.1). Catalysed by aspartate aminotransferase: KM031_15135, KM031_19645.
  Pyruvate <=> D-Alanine. D-Alanine + 2-Oxoglutarate <=> Pyruvate + D-Glutamate (R01148, EC 2.6.1.21). Catalysed by D-alanine transaminase: KM031_11825.
  D-Alanine <=> D-Alanyl-D-alanine. ATP + 2 D-Alanine <=> ADP + Orthophosphate + D-Alanyl-D-alanine (R01150, EC 6.3.2.4). Catalysed by D-alanine-D-alanine ligase: KM031_13460.
  D-Alanine <=> O-D-Alanyl-poly(ribitol phosphate). ATP + D-Alanine + Poly(ribitol phosphate) <=> AMP + Diphosphate + O-D-Alanyl-poly(ribitol phosphate) (R02718, EC 6.1.1.13). Catalysed by D-alanine--poly(phosphoribitol) ligase subunit 1: KM031_16340, KM031_18485.

This pathway is Metabolic pathways - Gemmobacter fulvus.
KEGG pathway gfu01100
